EMBL GEMs Gordonibacter massiliensis Marseille P2775: Alanine and Aspartate Metabolism
Organism: Gordonibacter massiliensis Marseille P2775
4 reactions and 4 genes.
The model file names no subsystems; reactions are grouped by the subsystem or pathway that their identifiers have in BiGG, VMH, KEGG or MetaCyc, so a group may be only a fragment of its pathway.

1. Alanine racemase, EC 5.1.1.1
   L-Alanine <-> D-Alanine  (cytosol)
   Genes: WP_080143771.1

2. L-alanine transaminase, EC 2.6.1.2
   2-Oxoglutarate + L-Alanine <-> L-Glutamate + Pyruvate  (cytosol)
   Genes: WP_080143071.1

3. Aspartate transaminase, EC 2.6.1.1
   2-Oxoglutarate + L-Aspartate <-> L-Glutamate + Oxaloacetate  (cytosol)
   Genes: WP_080143071.1 or WP_080143605.1

4. Asparagine synthase (glutamine-hydrolysing), EC 6.3.5.4
   L-Aspartate + ATP + L-Glutamine + H2O -> AMP + L-Asparagine + L-Glutamate + H+ + Diphosphate  (cytosol)
   Genes: WP_080144919.1

Genes: WP_080143771.1, WP_080143071.1, WP_080144919.1, WP_080143605.1